One subsystem of KBase model GCF_000195335.1, a genome-scale metabolic model of Marinithermus hydrothermalis DSM 14884: 8 reactions and 3 genes.
The model file names no subsystems; reactions are grouped by the subsystem or pathway that their identifiers have in BiGG, VMH, KEGG or MetaCyc, so a group may be only a fragment of its pathway.

1. rxn03012, EC 3.5.99.-
   L-2-Amino-6-oxopimelate => H2O + H+ + tetrahydrodipicolinate  (cytosol)
   KEGG R04336

2. Homoisocitrate hydro-lyase, EC 4.2.1.114, 4.2.1.36
   Homoisocitrate <=> H2O + cis-Homoaconitate  (cytosol)
   Genes: MARKY_RS03420 or MARKY_RS03425
   KEGG R04371

3. 2-Hydroxybutane-1,2,4-tricarboxylate hydro-lyase, EC 4.2.1.114
   Homocitrate <=> H2O + cis-Homoaconitate  (cytosol)
   Genes: MARKY_RS03420 or MARKY_RS03425
   KEGG R03444

4. L-2-Aminoadipate:2-oxoglutarate aminotransferase, EC 2.6.1.39
   L-Glutamate + 2-Oxoadipate => 2-Oxoglutarate + L-2-Aminoadipate  (cytosol)
   KEGG R01939

5. acetyl-CoA:2-oxoglutarate C-acetyltransferase (thioester-hydrolysing, carboxymethyl forming), EC 2.3.3.14, 4.1.3.21
   H2O + Acetyl-CoA + 2-Oxoglutarate => CoA + H+ + Homocitrate  (cytosol)
   Genes: MARKY_RS03430
   KEGG R00271

6. UDP-N-acetylmuramoyl-L-alanyl-D-glutamate:(L)-meso-2,6-diaminoheptanedioate gamma-ligase (ADP-forming), EC 6.3.2.13
   ATP + meso-2,6-Diaminopimelate + UDP-N-acetylmuramoyl-L-alanyl-D-glutamate => ADP + Phosphate + H+ + UDP-N-acetylmuramoyl-L-alanyl-D-gamma-glutamyl-meso-2-6-diaminopimelate  (cytosol)
   KEGG R02788

7. UDP-N-acetylmuramoyl-L-alanyl-D-glutamyl-meso-2,6-diaminoheptanedioate:D-alanyl-D-alanine ligase(ADP-forming), EC 6.3.2.10, 6.3.2.15
   ATP + Ala-Ala + UDP-N-acetylmuramoyl-L-alanyl-D-gamma-glutamyl-meso-2-6-diaminopimelate => ADP + Phosphate + H+ + UDP-N-acetylmuramoyl-L-alanyl-D-glutamyl-6-carboxy-L-lysyl-D-alanyl- D-alanine  (cytosol)
   KEGG R04617

8. 2,3,4,5-Tetrahydrodipicolinate:NADP+ oxidoreductase, EC 1.3.1.26
   NADPH + H+ + Dihydrodipicolinate => NADP + tetrahydrodipicolinate  (cytosol)
   KEGG R04199

Subsystem: Lysine biosynthesis